One subsystem of Lreu_LR8 (Lactobacillus_reuteri_MM41A_GEM), a genome-scale metabolic model of Limosilactobacillus reuteri: 3 reactions and 2 genes.
The model file names no subsystems; reactions are grouped by the subsystem or pathway that their identifiers have in BiGG, VMH, KEGG or MetaCyc, so a group may be only a fragment of its pathway.

reaction | equation | compartment | EC | gene rule | PMID
Pyrimidine-nucleoside phosphorylase (cytosine) | Cytosine + Alpha-D-Ribose 1-phosphate ⇌ Cytidine + Phosphate | cytosol | 2.4.2.2 | DKZ34_08335 | -
ITP:cytidine 5'-phosphotransferase | Cytidine + ITP → CMP + H+ + IDP | cytosol | 2.7.1.48 | DKZ34_02995 | -
Uridine kinase (ITP:Uridine) | ITP + Uridine → H+ + IDP + UMP | cytosol | 2.7.1.48 | DKZ34_02995 | -

Subsystem: Pyrimidine metabolism